KBase model GCF_000953695.1: Folate biosynthesis
Organism: Aliivibrio wodanis
15 reactions and 10 genes.
The model file names no subsystems; reactions are grouped by the subsystem or pathway that their identifiers have in BiGG, VMH, KEGG or MetaCyc, so a group may be only a fragment of its pathway.

1. 5,6,7,8-tetrahydrobiopterin:NAD+ oxidoreductase, EC 1.5.1.34, 1.6.99.7
   NADH + H+ + Dihydrobiopterin ⇌ NAD + Tetrahydrobiopterin  (cytosol)
   Genes: AWOD_RS14675
   KEGG R01793

2. 5,6,7,8-tetrahydrobiopterin:NADP+ oxidoreductase, EC 1.5.1.34
   NADPH + H+ + Dihydrobiopterin ⇌ NADP + Tetrahydrobiopterin  (cytosol)
   Genes: AWOD_RS14675
   KEGG R01794

3. chorismate:L-glutamine aminotransferase, EC 2.6.1.85
   L-Glutamine + Chorismate ⇌ L-Glutamate + ADC  (cytosol)
   Genes: AWOD_RS01600 or AWOD_RS05375 or pabB [AWOD_RS06035]
   KEGG R01716

4. 7,8-dihydropteroate:L-glutamate ligase (ADP-forming), EC 6.3.2.12, 6.3.2.17
   ATP + L-Glutamate + Dihydropteroate → ADP + Phosphate + H+ + Dihydrofolate  (cytosol)
   Genes: AWOD_RS09380
   KEGG R02237

5. Tetrahydrofolate:L-glutamate gamma-ligase (ADP-forming), EC 6.3.2.17
   ATP + L-Glutamate + Tetrahydrofolate → ADP + Phosphate + H+ + THF-L-glutamate  (cytosol)
   Genes: AWOD_RS09380
   KEGG R00942

6. 4-amino-4-deoxychorismate pyruvate-lyase, EC 4.1.3.38
   ADC → Pyruvate + H+ + ABEE  (cytosol)
   Genes: pabC [AWOD_RS09630]
   KEGG R05553

7. 2-amino-4-hydroxy-6-hydroxymethyl-7,8-dihydropteridine-diphosphate:4-aminobenzoate 2-amino-4-hydroxydihydropteridine-6-methenyltransferase, EC 2.5.1.15
   ABEE + 2-Amino-4-hydroxy-6-hydroxymethyl-7-8-dihydropteridinediphosphate → PPi + H+ + Dihydropteroate  (cytosol)
   Genes: folP [AWOD_RS02465]
   KEGG R03067

8. 2-amino-4-hydroxy-6-hydroxymethyl-7,8-dihydropteridine:4-aminobenzoate 2-amino-4-hydroxydihydropteridine-6-methenyltransferase, EC 2.5.1.15
   ABEE + 6-hydroxymethyl dihydropterin ⇌ H2O + Dihydropteroate  (cytosol)
   Genes: folP [AWOD_RS02465]
   KEGG R03066

9. GTP 8,9-hydrolase, EC 3.5.4.16
   H2O + GTP → Formamidopyrimidine nucleoside triphosphate  (cytosol)
   Genes: AWOD_RS08815
   KEGG R00428

10. formamidopyrimidine nucleoside triphosphate amidohydrolase, EC 3.5.4.16
   H2O + Formamidopyrimidine nucleoside triphosphate ⇌ Formate + H+ + 2,5-Diaminopyrimidine nucleoside triphosphate  (cytosol)
   Genes: AWOD_RS08815
   KEGG R05046

11. 2,5-Diaminopyrimidine nucleoside triphosphate mutase, EC 3.5.4.16
   2,5-Diaminopyrimidine nucleoside triphosphate ⇌ 2,5-Diamino-6-(5'-triphosphoryl-3',4'-trihydroxy-2'-oxopentyl)- amino-4-oxopyrimidine  (cytosol)
   Genes: AWOD_RS08815
   KEGG R05048

12. 2-Amino-4-hydroxy-6-(erythro-1,2,3-trihydroxypropyl) dihydropteridine triphosphate hydrolase, EC 3.5.4.16
   2,5-Diamino-6-(5'-triphosphoryl-3',4'-trihydroxy-2'-oxopentyl)- amino-4-oxopyrimidine → H2O + 7,8-Dihydroneopterin 3'-triphosphate  (cytosol)
   Genes: AWOD_RS08815
   KEGG R04639

13. 2-Amino-4-hydroxy-6-(erythro-1,2,3-trihydroxypropyl) dihydropteridine triphosphate phosphohydrolase (alkaline optimum), EC 3.1.3.1
   3 H2O + 7,8-Dihydroneopterin 3'-triphosphate → 3 Phosphate + 3 H+ + Dihydroneopterin  (cytosol)
   KEGG R04620

14. 2-amino-4-hydroxy-6-(D-erythro-1,2,3-trihydroxypropyl)-7,8-dihydropteridine glycolaldehyde-lyase, EC 4.1.2.25
   Dihydroneopterin ⇌ Glycolaldehyde + 6-hydroxymethyl dihydropterin  (cytosol)
   Genes: folB [AWOD_RS01795]
   KEGG R03504

15. ATP:2-amino-4-hydroxy-6-hydroxymethyl-7,8-dihydropteridine 6'-pyrophosphotransferase, EC 2.7.6.3
   ATP + 6-hydroxymethyl dihydropterin ⇌ AMP + H+ + 2-Amino-4-hydroxy-6-hydroxymethyl-7-8-dihydropteridinediphosphate  (cytosol)
   Genes: folK [AWOD_RS01800] and folK [AWOD_RS02170]
   KEGG R03503